# Protein export - Francisella tularensis subsp. holarctica LVS
KEGG pathway ftl03060
Organism: Francisella tularensis subsp. holarctica LVS (Prokaryotes > Bacteria > other Gammaproteobacteria > Francisella)
The steps and any description are KEGG's general ones. This genome's genes are matched to them by orthology.
Class: Genetic Information Processing > Folding, sorting and degradation

[Genes]
  FTL_0256: preprotein translocase, subunit Y, membrane protein [K03076]
  FTL_1750: preprotein translocase, subunit E, membrane protein [K03073]
  FTL_1779: preprotein translocase, subunit G, membrane protein [K03075]
  FTL_0848: preprotein translocase, subunit D, membrane protein [K03072]
  FTL_0849: preprotein translocase, subunit F, membrane protein [K03074]
  FTL_0847: preprotein translocase family protein [K03210]
  FTL_0178: Inner-membrane protein [K03217]
  FTL_1458: preprotein translocase, subunit A, ATPase secretion protein [K03070; EC 7.4.2.8]
  FTL_0293: preprotein translocase, subunit B, chaperone protein [K03071]
  FTL_0011: preprotein translocase, subunit B, chaperone protein [K03071]
  FTL_1239: signal recognition particle protein, Ffh [K03106; EC 3.6.5.4]
  ffs (FTL_R0044): SRP RNA; RNA component of signal recognition particle [K01983]
  FTL_1657: signal recognition particle receptor FtsY [K03110]
  FTL_0553: signal peptidase I [K03100; EC 3.4.21.89]
  FTL_0435: lipoprotein signal peptidase II [K03101; EC 3.4.23.36]
